Nucleotide excision repair - Pandoraea pnomenusa 3kgm
KEGG pathway ppk03420
Organism: Pandoraea pnomenusa 3kgm (Prokaryotes > Bacteria > Betaproteobacteria > Pandoraea)
Projected from a reference pathway through KEGG orthologs, so not all of it need apply to this organism.
Class: Genetic Information Processing > Replication and repair

Genes:
- U875_10120: transcription-repair coupling factor [K03723; EC 5.6.2.4]
- U875_20680: excinuclease ABC subunit
- U875_23330: excinuclease ABC subunit
- U875_15460: excinuclease ABC subunit
- U875_03555: excinuclease ABC subunit
